# Biosynthesis of nucleotide sugars - Porphyromonas asaccharolytica
KEGG pathway pah01250
Organism: Porphyromonas asaccharolytica (Prokaryotes > Bacteria > Bacteroidota > Porphyromonas)
Derived from the reference map by orthology, which does not show that the pathway is active here.
Class: Pathway map

## dTDP-L-Rha biosynthesis, Glc-1P => dTDP-L-Rha (module M00793, complete in this genome)
(1) D-Glucose 1-phosphate => dTDP-glucose. dTTP + D-Glucose 1-phosphate <=> Diphosphate + dTDP-glucose (R02328, EC 2.7.7.24). Catalysed by glucose-1-phosphate thymidylyltransferase: Poras_0060.
(2) dTDP-glucose => dTDP-4-oxo-6-deoxy-D-glucose. dTDP-glucose <=> dTDP-4-oxo-6-deoxy-D-glucose + H2O (R06513, EC 4.2.1.46). Catalysed by dTDP-glucose 4,6-dehydratase: Poras_1681.
(3) dTDP-4-oxo-6-deoxy-D-glucose <=> dTDP-4-dehydro-beta-L-rhamnose (R06514, EC 5.1.3.13). Catalysed by dTDP-4-dehydrorhamnose 3,5-epimerase: Poras_1680.
(4) dTDP-4-dehydro-beta-L-rhamnose => dTDP-L-rhamnose. dTDP-L-rhamnose + NADP+ <=> dTDP-4-dehydro-beta-L-rhamnose + NADPH + H+ (R02777, EC 1.1.1.133). Catalysed by dTDP-4-dehydrorhamnose reductase: Poras_0482.

## GDP-Man biosynthesis, Fru-6P => GDP-Man (module M01000, complete in this genome)
(1) D-Fructose 6-phosphate <=> D-Mannose 6-phosphate. D-Mannose 6-phosphate <=> D-Fructose 6-phosphate (R00772, EC 5.3.1.8). Catalysed by mannose-6-phosphate isomerase: Poras_0641.
(2) D-Mannose 6-phosphate <=> D-Mannose 1-phosphate (R01818, EC 5.4.2.8). Catalysed by phosphomannomutase: Poras_0200.
(3) D-Mannose 1-phosphate => GDP-mannose. GTP + D-Mannose 1-phosphate <=> Diphosphate + GDP-mannose (R00885, EC 2.7.7.13). Catalysed by mannose-1-phosphate guanylyltransferase: Poras_0693.

## GDP-L-Fuc biosynthesis, GDP-Man => GDP-L-Fuc (module M01016, complete in this genome)
(1) GDP-mannose => GDP-4-dehydro-6-deoxy-D-mannose. GDP-mannose <=> GDP-4-dehydro-6-deoxy-D-mannose + H2O (R00888, EC 4.2.1.47). Catalysed by GDPmannose 4,6-dehydratase: Poras_0432.
(2) GDP-4-dehydro-6-deoxy-D-mannose => GDP-L-fucose. GDP-L-fucose + NADP+ <=> GDP-4-dehydro-6-deoxy-D-mannose + NADPH + H+ (R05692, EC 1.1.1.271). Catalysed by GDP-L-fucose synthase: Poras_0433.

## UDP-ManNAc3NAcA biosynthesis, UDP-GlcNAc => UDP-ManNAc3NAcA (module M01035, partly present)
(1) UDP-N-acetyl-alpha-D-glucosamine => UDP-N-acetyl-2-amino-2-deoxy-D-glucuronate. Reaction R00421. No gene is listed for this step.
(2) UDP-N-acetyl-2-amino-2-deoxy-D-glucuronate => UDP-2-acetamido-2-deoxy-alpha-D-ribo-hex-3-uluronate. UDP-N-acetyl-2-amino-2-deoxy-D-glucuronate + NAD+ <=> UDP-2-acetamido-2-deoxy-alpha-D-ribo-hex-3-uluronate + NADH + H+ (R10140, EC 1.1.1.335). Catalysed by UDP-N-acetyl-2-amino-2-deoxyglucuronate dehydrogenase: Poras_0234.
(3) UDP-2-acetamido-2-deoxy-alpha-D-ribo-hex-3-uluronate => UDP-2-acetamido-3-amino-2,3-dideoxy-alpha-D-glucuronate. UDP-2-acetamido-2-deoxy-alpha-D-ribo-hex-3-uluronate + L-Glutamate <=> UDP-2-acetamido-3-amino-2,3-dideoxy-alpha-D-glucuronate + 2-Oxoglutarate (R10141, EC 2.6.1.98). Catalysed by UDP-2-acetamido-2-deoxy-ribo-hexuluronate aminotransferase: Poras_0235.
(4) UDP-2-acetamido-3-amino-2,3-dideoxy-alpha-D-glucuronate => UDP-2,3-diacetamido-2,3-dideoxy-alpha-D-glucuronate. Acetyl-CoA + UDP-2-acetamido-3-amino-2,3-dideoxy-alpha-D-glucuronate <=> CoA + UDP-2,3-diacetamido-2,3-dideoxy-alpha-D-glucuronate (R10100, EC 2.3.1.201). Catalysed by UDP-2-acetamido-3-amino-2,3-dideoxy-glucuronate N-acetyltransferase: Poras_0002.
(5) UDP-2,3-diacetamido-2,3-dideoxy-alpha-D-glucuronate => UDP-2,3-diacetamido-2,3-dideoxy-alpha-D-mannuronate. Reaction R09600. No gene is listed for this step.

## UDP-Glc biosynthesis, Glc => UDP-Glc (module M00549, partly present)
(1) alpha-D-Glucose => alpha-D-Glucose 6-phosphate. ATP + alpha-D-Glucose <=> ADP + alpha-D-Glucose 6-phosphate (R01786, EC 2.7.1.2). Catalysed by glucokinase: Poras_0592.
(2) alpha-D-Glucose 6-phosphate => D-Glucose 1-phosphate. D-Glucose 1-phosphate <=> alpha-D-Glucose 6-phosphate (R00959, EC 5.4.2.2). Catalysed by phosphoglucomutase: Poras_1330.
(3) D-Glucose 1-phosphate => UDP-glucose. Reaction R00289. No gene is listed for this step.

## Further reactions
* UDP-N-acetyl-alpha-D-glucosamine => UDP-N-acetyl-3-(1-carboxyvinyl)-D-glucosamine. Phosphoenolpyruvate + UDP-N-acetyl-alpha-D-glucosamine <=> UDP-N-acetyl-3-(1-carboxyvinyl)-D-glucosamine + Orthophosphate (R00660, EC 2.5.1.7). Catalysed by UDP-N-acetylglucosamine 1-carboxyvinyltransferase: Poras_1487.
* UDP-N-acetyl-3-(1-carboxyvinyl)-D-glucosamine => UDP-N-acetylmuramate. UDP-N-acetylmuramate + NAD+ <=> UDP-N-acetyl-3-(1-carboxyvinyl)-D-glucosamine + NADH + H+ (R03191, EC 1.3.1.98). Catalysed by UDP-N-acetylmuramate dehydrogenase: Poras_1206.
* UDP-N-acetyl-3-(1-carboxyvinyl)-D-glucosamine => UDP-N-acetylmuramate. UDP-N-acetylmuramate + NADP+ <=> UDP-N-acetyl-3-(1-carboxyvinyl)-D-glucosamine + NADPH + H+ (R03192, EC 1.3.1.98). Catalysed by UDP-N-acetylmuramate dehydrogenase: Poras_1206.
* UDP-glucose => UDP-glucuronate. UDP-glucose + H2O + 2 NAD+ <=> UDP-glucuronate + 2 NADH + 2 H+ (R00286, EC 1.1.1.22). Catalysed by UDPglucose 6-dehydrogenase: Poras_0965, Poras_1343.
* UDP-glucose <=> UDP-alpha-D-galactose (R00291, EC 5.1.3.2). Catalysed by UDP-glucose 4-epimerase: Poras_1409.
* alpha-D-Glucose 6-phosphate <=> D-Fructose 6-phosphate (R13199, EC 5.3.1.9). Catalysed by glucose-6-phosphate isomerase: Poras_1489.

## Modules complete in this genome
* dTDP-L-Rha biosynthesis, Glc-1P => dTDP-L-Rha (M00793)
* GDP-L-Fuc biosynthesis, GDP-Man => GDP-L-Fuc (M01016)
* GDP-Man biosynthesis, Fru-6P => GDP-Man (M01000)
